Alanine, aspartate and glutamate metabolism in Gardnerella vaginalis
Subsystem of 2702.104 (emmamglass/Gardnerella_Pangenome), a genome-scale metabolic model of Gardnerella vaginalis. It holds 10 reactions and 13 genes.
The model file names no subsystems; reactions are grouped by the subsystem or pathway that their identifiers have in BiGG, VMH, KEGG or MetaCyc, so a group may be only a fragment of its pathway.
Identifiers like frc:KX01_641 are KEGG genes, often of other species, which seem to stand in for this genome's matching genes.

1. ASNN (rxn30618_c), EC 3.5.1.1, 3.5.1.38
   L-Asparagine + H2O -> NH3 + L-Aspartate  (cytosol)
   Genes: frc:KX01_641

2. ARGSS (rxn27717_c), EC 6.3.4.5
   Citrulline + ATP + L-Aspartate -> L-Argininosuccinate + PPi + AMP + 2 H+  (cytosol)
   Genes: gvg:HMPREF0421_20588

3. 2-(Nomega-L-arginino)succinate arginine-lyase (fumarate-forming) (rxn27716_c), EC 4.3.2.1
   L-Argininosuccinate <-> L-Arginine + Fumarate  (cytosol)
   Genes: gvh:HMPREF9231_0962

4. 2-oxoglutarate-glutamate aminotransferase (rxn30355_c), EC 2.6.1.1
   2-Oxoglutarate + L-Aspartate <-> Oxaloacetate + L-Glutamate  (cytosol)
   Genes: gvh:HMPREF9231_1230

5. GOGAT (rxn27889_c), EC 1.4.1.13
   NADP + 2 L-Glutamate <-> NADPH + 2-Oxoglutarate + L-Glutamine + H+  (cytosol)
   Genes: pho:PH0876 or dps:DP0632

6. Glutamate Dehydrogenase 2 (rxn27887_c), EC 1.4.1.3, 1.4.1.4
   H2O + NADP + L-Glutamate <-> NADPH + NH3 + 2-Oxoglutarate + H+  (cytosol)
   Genes: pho:PH0876 or dps:DP0632

7. ALT (rxn38029_c), EC 2.6.1.2
   2-Oxoglutarate + L-Alanine <-> Pyruvate + L-Glutamate  (cytosol)
   Genes: gvh:HMPREF9231_0108

8. Glucosamine--Fructose-6-Phosphate Aminotransferase (Isomerizing) (rxn32371_c), EC 2.6.1.16
   L-Glutamine + D-fructose-6-phosphate <-> L-Glutamate + D-Glucosamine phosphate  (cytosol)
   Genes: gvg:HMPREF0421_20924

9. Glutamate-Ammonia Ligase (rxn19836_c), EC 6.3.1.2
   ATP + NH3 + L-Glutamate -> ADP + Phosphate + L-Glutamine + H+  (cytosol)
   Genes: gvg:HMPREF0421_20521 or gvg:HMPREF0421_20432

10. GLUN (rxn30680_c), EC 3.5.1.2, 3.5.1.38, 6.3.5.4
   H2O + L-Glutamine -> NH3 + L-Glutamate  (cytosol)
   Genes: gvh:HMPREF9231_0806 or gvh:HMPREF9231_0807 or haxi:HAALTHF_04080n

Genes: gvh:HMPREF9231_0806, gvh:HMPREF9231_0807, haxi:HAALTHF_04080n, frc:KX01_641, gvg:HMPREF0421_20588, gvh:HMPREF9231_0962, gvh:HMPREF9231_1230, pho:PH0876, dps:DP0632, gvg:HMPREF0421_20924, gvg:HMPREF0421_20521, gvg:HMPREF0421_20432, gvh:HMPREF9231_0108